One subsystem of 91892.16 (emmamglass/PATHGENN), a genome-scale metabolic model of Legionella pneumophila subsp. fraseri: 34 reactions.
The model file names no subsystems; reactions are grouped by the subsystem or pathway that their identifiers have in BiGG, VMH, KEGG or MetaCyc, so a group may be only a fragment of its pathway.

reaction | equation | compartment | EC | gene rule | PMID
magnesium transport in/out via permease (no H+) | Mg [extracellular] => Mg [cytosol] | several | 1.A.35.-.- | - | -
tryptophan uptake | L-Tryptophan [extracellular] => L-Tryptophan [cytosol] | several | - | - | -
Folate Transport (Plasma Membrane) | Folate [extracellular] => Folate [cytosol] | several | - | - | -
Trans-Rxnbwi-115362.Ce.Maizeexp.Val_Val | L-Valine [extracellular] => L-Valine [cytosol] | several | - | - | -
L-tyrosine transport via diffusion (extracellular to periplasm) | L-Tyrosine [extracellular] => L-Tyrosine [cytosol] | several | - | - | -
L-isoleucine transport via diffusion (extracellular to periplasm) | L-Isoleucine [extracellular] => L-Isoleucine [cytosol] | several | - | - | -
L-arginine transport via diffusion (extracellular to periplasm) | L-Arginine [extracellular] => L-Arginine [cytosol] | several | - | - | -
cobalt (Co+2) transport via diffusion (extracellular to periplasm) | Co2+ [extracellular] => Co2+ [cytosol] | several | - | - | -
L-lysine transport via diffusion (extracellular to periplasm) | L-Lysine [extracellular] => L-Lysine [cytosol] | several | - | - | -
L-cysteine export via facilitated transport | L-Cysteine [extracellular] => L-Cysteine [cytosol] | several | - | - | -
manganese transport in via permease (no H+) | Mn2+ [extracellular] => Mn2+ [cytosol] | several | - | - | -
Potassium uptake | K+ [extracellular] => K+ [cytosol] | several | 1.A.1.-.- | - | -
TRANS-RXN0-240.cp | BIOT [extracellular] => BIOT [cytosol] | several | - | - | -
L-histidine transport via diffusion (extracellular to periplasm) | L-Histidine [extracellular] => L-Histidine [cytosol] | several | - | - | -
Hypoxanthine transport via diffusion (extracellular to periplasm) | HYXN [extracellular] => HYXN [cytosol] | several | - | - | -
L-Leucine Transport In Via Sodium Symport | L-Leucine [extracellular] + Na+ [extracellular] => Na+ [cytosol] + L-Leucine [cytosol] | several | - | - | -
calcium (Ca+2) transport via diffusion (extracellular to periplasm) | Ca2+ [extracellular] => Ca2+ [cytosol] | several | - | - | -
L-methionine transport via diffusion (extracellular to periplasm) | L-Methionine [extracellular] => L-Methionine [cytosol] | several | - | - | -
Nicotinamide Transport | Nicotinamide [extracellular] => Nicotinamide [cytosol] | several | - | - | -
chloride (Cl-1) transport via diffusion (extracellular to periplasm) | Cl- [extracellular] => Cl- [cytosol] | several | - | - | -
Vitamin B6 Transport (Plasma Membrane) | Pyridoxol [extracellular] => Pyridoxol [cytosol] | several | - | - | -
phosphate transport via diffusion (extracellular to periplasm) | Phosphate [extracellular] => Phosphate [cytosol] | several | - | - | -
Riboflavin permease | Riboflavin [extracellular] => Riboflavin [cytosol] | several | - | - | -
L-leucine transport via diffusion (extracellular to periplasm) | L-Leucine [extracellular] => L-Leucine [cytosol] | several | - | - | -
Trans-Rxnbwi-115362.Ce.Maizeexp.Asn_Asn | L-Asparagine [extracellular] => L-Asparagine [cytosol] | several | - | - | -
L-glutamine transport via diffusion (extracellular to periplasm) | L-Glutamine [extracellular] => L-Glutamine [cytosol] | several | - | - | -
glucose transport via diffusion (extracellular to periplasm) | D-Glucose [extracellular] => D-Glucose [cytosol] | several | - | - | -
L-serine via sodium symport (periplasm) | L-Serine [extracellular] + Na+ [extracellular] => L-Serine [cytosol] + Na+ [cytosol] | several | - | - | -
Trans-Rxnbwi-115362.Ce.Maizeexp.Gly_Gly | Glycine [extracellular] => Glycine [cytosol] | several | - | - | -
- | L-Glutamate [extracellular] + L-Proline [extracellular] => L-Glutamate [cytosol] + L-Proline [cytosol] | several | - | - | -
aspartate-glutamate peroxisomal shuttle | L-Glutamate [extracellular] + L-Aspartate [extracellular] => L-Glutamate [cytosol] + L-Aspartate [cytosol] | several | - | - | -
L-threonine transport via diffusion (extracellular to periplasm) | L-Threonine [extracellular] => L-Threonine [cytosol] | several | - | - | -
Alanine-Sodium Symporter | L-Alanine [extracellular] + Na+ [extracellular] => L-Alanine [cytosol] + Na+ [cytosol] | several | - | - | -
L-phenylalanine transport via diffusion (extracellular to periplasm) | L-Phenylalanine [extracellular] => L-Phenylalanine [cytosol] | several | - | - | -

Subsystem: Transport